clo.ace.001 (qks1lver/mass): polyketide sugar unit biosynthesis|streptomycin biosynthesis
Organism: Clostridium acetobutylicum ATCC 824
4 reactions and 4 genes.

- 0.49 H+ + dTTP + D-Glucose 1-phosphate <=> Diphosphate + dTDP-glucose in the cytoplasm. glucose-1-phosphate thymidylyltransferase (EC 2.7.7.24), encoded by CAC2333.
- dTDP-glucose => H2O + 4,6-Dideoxy-4-oxo-dTDP-D-glucose in the cytoplasm. dTDP-glucose 4,6-dehydratase (EC 4.2.1.46), encoded by CAC2332.
- 4,6-Dideoxy-4-oxo-dTDP-D-glucose <=> dTDP-4-dehydro-6-deoxy-L-mannose in the cytoplasm. dTDP-4-dehydrorhamnose 3,5-epimerase (EC 5.1.3.13), encoded by CAC2331.
- NADP+ + dTDP-6-deoxy-L-mannose <=> H+ + NADPH + dTDP-4-dehydro-6-deoxy-L-mannose in the cytoplasm. dTDP-4-dehydrorhamnose reductase (EC 1.1.1.133), encoded by Unassigned.